Pyrimidine synthesis in Vibrio parahaemolyticus v110
Subsystem of AGORA2 Vibrio parahaemolyticus v110, a genome-scale metabolic model of Vibrio parahaemolyticus v110, version 2.01. It holds 23 reactions and 22 genes.

reaction | equation | compartment | EC | gene rule | PMID
CBPS: Carbamoyl-Phosphate Synthase (Glutamine-Hydrolysing) | 2 ATP + L-glutamine + H2O + Bicarbonate → 2 ADP + Carbamoyl phosphate + L-glutamate + 2 H+ + phosphate | cytosol | 6.3.5.5 | unknown gene and I605_RS0124000 | -
ASPCT: aspartate carbamoyltransferase | L-aspartate + Carbamoyl phosphate → N-Carbamoyl-L-aspartate + H+ + phosphate | cytosol | 2.1.3.2 | I605_RS0117650 or WP_023624211.1 | -
DHORTS: Dihydroorotase | (S)-dihydroorotate + H2O ⇌ N-Carbamoyl-L-aspartate + H+ | cytosol | 3.5.2.3 | WP_023624528.1 or I605_RS0120550 | -
CTPS2: CTP Synthase (Glutamine) | ATP + L-glutamine + H2O + UTP → ADP + CTP + L-glutamate + 2 H+ + phosphate | cytosol | 6.3.4.2 | I605_RS0101800 or WP_005465152.1 | -
DHORD2: dihydoorotic acid dehydrogenase (quinone8) | (S)-dihydroorotate + Ubiquinone-8 → Orotate + Ubiquinol-8 | cytosol | 1.3.5.2 | I605_RS34560 or WP_023623917.1 | -
OROTPT: Orotidine-5-phosphate pyrophosphate phosphoribosyltransferase | Orotate + 5-Phospho-alpha-D-ribose 1-diphosphate → Orotidine 5-phosphate + Diphosphate | cytosol | 2.4.2.10 | WP_005484378.1 or I605_RS0104885 | -
OMPDC: Orotidine-5-Phosphate Decarboxylase | H+ + Orotidine 5-phosphate → CO2 + UMP | cytosol | 4.1.1.23 | WP_023623837.1 or I605_RS0112335 | -
DHORD5: dihydroorotic acid (menaquinone-8) | (S)-dihydroorotate + Menaquinone 8 → Menaquinol 8 + Orotate | cytosol | 1.3.5.2 | WP_023623917.1 or I605_RS34560 | -
URIK1: Uridine Kinase (ATP:Uridine) | ATP + Uridine → ADP + H+ + UMP | cytosol | 2.7.1.213, 2.7.1.48 | I605_RS0112130 or WP_005461598.1 | -
URIK10: cytidine kinase (dCTP:Cytidine) | Cytidine + dCTP → CMP + dCDP + H+ | cytosol | 2.7.1.48 | I605_RS0112130 | -
URIK11: cytidine kinase (dUTP:Cytidine) | Cytidine + dUTP → CMP + dUDP + H+ | cytosol | 2.7.1.48 | I605_RS0112130 | -
URIK12: cytidine kinase (dATP:Cytidine) | Cytidine + dATP → CMP + dADP + H+ | cytosol | 2.7.1.48 | I605_RS0112130 | -
URIK13: cytidine kinase (dGTP:Cytidine) | Cytidine + dGTP → CMP + dGDP + H+ | cytosol | 2.7.1.48 | I605_RS0112130 | -
URIK14: cytidine kinase (dTTP:Cytidine) | Cytidine + dTTP → CMP + dTDP + H+ | cytosol | 2.7.1.48 | I605_RS0112130 | -
URIK2: uridine kinase (GTP:Uridine) | GTP + Uridine → GDP + H+ + UMP | cytosol | 2.7.1.48 | I605_RS0112130 or WP_005461598.1 | -
URIK3: uridine kinase (ITP:Uridine) | ITP(3-) + Uridine → H+ + IDP(3-) + UMP | cytosol | 2.7.1.48 | I605_RS0112130 or WP_005461598.1 | -
URIK4: uridine kinase (UTP:Uridine) | Uridine + UTP → H+ + UDP + UMP | cytosol | 2.7.1.48 | I605_RS0112130 | -
URIK5: uridine kinase (dCTP:Uridine) | dCTP + Uridine → dCDP + H+ + UMP | cytosol | 2.7.1.48 | I605_RS0112130 | -
URIK6: uridine kinase (dUTP:Uridine) | dUTP + Uridine → dUDP + H+ + UMP | cytosol | 2.7.1.48 | I605_RS0112130 | -
URIK7: uridine kinase (dATP:Uridine) | dATP + Uridine → dADP + H+ + UMP | cytosol | 2.7.1.48 | I605_RS0112130 | -
URIK8: uridine kinase (dGTP:Uridine) | dGTP + Uridine → dGDP + H+ + UMP | cytosol | 2.7.1.48 | I605_RS0112130 | -
URIK9: uridine kinase (dTTP:Uridine) | dTTP + Uridine → dTDP + H+ + UMP | cytosol | 2.7.1.48 | I605_RS0112130 | -
YUMPS: yUMP synthetase | alpha-D-Ribose 5-phosphate + uracil ⇌ H2O + Pseudouridine 5-phosphate | cytosol | 4.2.1.70 | (unknown gene and (WP_023623272.1 or I605_RS0104910)) or (I605_RS0112680 and I605_RS32060 and (I605_RS0112160 or WP_005461586.1) and I605_RS0114025 and unknown genes | -

Genes: I605_RS0117650, WP_023624211.1, I605_RS0124000, I605_RS0101800, WP_005465152.1, I605_RS34560, WP_023623917.1, WP_023624528.1, I605_RS0120550, WP_023623837.1, I605_RS0112335, WP_005484378.1, I605_RS0104885, I605_RS0112130, WP_005461598.1, WP_023623272.1, I605_RS0104910, I605_RS0112680, I605_RS32060, I605_RS0112160, WP_005461586.1, I605_RS0114025